299767.18 (emmamglass/ProbioticsAndWomensHealth): Steroid degradation
Organism: Enterobacter ludwigii
4 reactions and 5 genes.
The model file names no subsystems; reactions are grouped by the subsystem or pathway that their identifiers have in BiGG, VMH, KEGG or MetaCyc, so a group may be only a fragment of its pathway.
Identifiers like kbs:EPA93_33540 are KEGG genes, often of other species, which seem to stand in for this genome's matching genes.

- Cholesterol + NAD ⇌ Cholestenone + NADH + H+ in the cytosol. Cholesterol:Nad+ 3-Oxidoreductase (EC 1.1.1.145, 5.3.3.1), encoded by kbs:EPA93_33540.
- 3-HSA + FMNH2 + O2 → 3,4-Dihydroxy-9,10-secoandrosta-1,3,5(10)-triene-9,17-dione + H2O + FMN in the cytosol. 3-Hydroxy-9,10-Secoandrosta-1,3,5(10)-Triene-9,17-Dione,Fmnh2:Oxygen Oxidoreductase (EC 1.14.14.12), encoded by nov:TQ38_006875.
- 5-Androstene-3,17-dione ⇌ Androstenedione in the cytosol. 5-androstene-3,17-dione delta5-delta4-isomerase (EC 5.3.3.1), encoded by dia:Dtpsy_2390.
- 1,4-Androstadiene-3,17-dione + NADH + O2 + H+ → 9alpha-Hydroxyandrosta-1,4-diene-3,17-dione + H2O + NAD in the cytosol. Androsta-1,4-Diene-3,17-Dione,Nadh:Oxygen Oxidoreductase (9Alpha-Hydroxylating) (EC 1.14.13.142), encoded by mvq:MYVA_3985 or svt:SVTN_35880.